One subsystem of Lactobacillus collinoides DSM 20515 = JCM 1123 (Tjmoutinho/Lactobacillus), a genome-scale metabolic model of Secundilactobacillus collinoides DSM 20515 = JCM 1123: 54 reactions and 56 genes.
The model file names no subsystems; reactions are grouped by the subsystem or pathway that their identifiers have in BiGG, VMH, KEGG or MetaCyc, so a group may be only a fragment of its pathway.

reaction | equation | compartment | EC | gene rule | PMID
ATP phosphohydrolase (protein-secreting) | H2O + ATP => ADP + Phosphate + H+ | cytosol | 3.6.1.15, 3.6.1.3, 3.6.1.5 | 1423733_._4_._peg_._49 or 1423733_._4_._peg_._88 or 1423733_._4_._peg_._974 | -
inosine:phosphate alpha-D-ribosyltransferase | Phosphate + Inosine <=> HYXN + Ribose 1-phosphate | cytosol | 2.4.2.1, 2.4.2.15 | 1423733_._4_._peg_._1463 | -
IMP:diphosphate phospho-D-ribosyltransferase | PRPP + HYXN => PPi + H+ + IMP | cytosol | 2.4.2.8 | 1423733_._4_._peg_._923 | -
IMP:L-aspartate ligase (GDP-forming) | GTP + L-Aspartate + IMP => Phosphate + GDP + 2 H+ + Adenylosuccinate | cytosol | 6.3.4.4 | 1423733_._4_._peg_._1523 | -
N6-(1,2-dicarboxyethyl)AMP AMP-lyase (fumarate-forming) | Adenylosuccinate <=> AMP + Fumarate | cytosol | 4.3.2.2 | 1423733_._4_._peg_._1522 or 1423733_._4_._peg_._1522 | -
1-(5'-Phosphoribosyl)-5-amino-4-(N-succinocarboxamide)-imidazole AMP-lyase | SAICAR <=> H+ + Fumarate + AICAR | cytosol | 4.3.2.2 | 1423733_._4_._peg_._1522 or 1423733_._4_._peg_._1522 | -
10-Formyltetrahydrofolate:5'-phosphoribosyl-5-amino-4-imidazolecarboxamide formyltransferase | 10-Formyltetrahydrofolate + AICAR <=> Tetrahydrofolate + FAICAR | cytosol | 2.1.2.3 | 1423733_._4_._peg_._337 and 1423733_._4_._peg_._337 | -
10-Formyltetrahydrofolate:5'-phosphoribosylglycinamide formyltransferase | 10-Formyltetrahydrofolate + GAR <=> H+ + Tetrahydrofolate + N-Formyl-GAR | cytosol | 2.1.2.2 | 1423733_._4_._peg_._338 or 1423733_._4_._peg_._338 | -
5'-Phosphoribosylformylglycinamide:L-glutamine amido-ligase (ADP-forming) | H2O + ATP + L-Glutamine + N-Formyl-GAR => ADP + Phosphate + L-Glutamate + H+ + 5'-Phosphoribosylformylglycinamidine | cytosol | 6.3.5.3 | 1423733_._4_._peg_._341 and 1423733_._4_._peg_._342 and 1423733_._4_._peg_._343 | -
2-(Formamido)-N1-(5-phosphoribosyl)acetamidine cyclo-ligase (ADP-forming) | ATP + 5'-Phosphoribosylformylglycinamidine <=> ADP + Phosphate + H+ + AIR | cytosol | 6.3.3.1 | 1423733_._4_._peg_._339 or 1423733_._4_._peg_._339 | -
IMP 1,2-hydrolase (decyclizing) | H2O + IMP <=> FAICAR | cytosol | 2.1.2.3, 3.5.4.10 | 1423733_._4_._peg_._337 and 1423733_._4_._peg_._337 | -
IMP:NAD+ oxidoreductase | H2O + NAD + IMP <=> NADH + H+ + XMP | cytosol | 1.1.1.205 | 1423733_._4_._peg_._1018 | -
Inosine ribohydrolase | H2O + Inosine <=> D-Ribose + HYXN | cytosol | 3.2.2.1, 3.2.2.2, 3.2.2.8 | 1423733_._4_._peg_._1549 or 1423733_._4_._peg_._2725 | -
Adenosine ribohydrolase | H2O + Adenosine <=> D-Ribose + Adenine | cytosol | 3.2.2.1, 3.2.2.7, 3.2.2.8 | 1423733_._4_._peg_._1549 or 1423733_._4_._peg_._2725 | -
Xanthosine ribohydrolase | H2O + Xanthosine <=> D-Ribose + XAN | cytosol | 3.2.2.1, 3.2.2.8 | 1423733_._4_._peg_._1549 or 1423733_._4_._peg_._2725 | -
Guanosine ribohydrolase | H2O + Guanosine <=> D-Ribose + Guanine | cytosol | 3.2.2.1, 3.2.2.8 | 1423733_._4_._peg_._1549 or 1423733_._4_._peg_._2725 | -
guanosine:phosphate alpha-D-ribosyltransferase | Phosphate + Guanosine <=> Guanine + Ribose 1-phosphate | cytosol | 2.4.2.1, 2.4.2.15 | 1423733_._4_._peg_._1463 | -
GMP:diphosphate 5-phospho-alpha-D-ribosyltransferase | PRPP + Guanine => PPi + H+ + GMP | cytosol | 2.4.2.22, 2.4.2.7, 2.4.2.8 | 1423733_._4_._peg_._923 | -
inosine-5'-phosphate:NADP+ oxidoreductase (aminating) | NADPH + 2 H+ + GMP => NADP + NH3 + IMP | cytosol | 1.6.6.8, 1.7.1.7 | 1423733_._4_._peg_._1524 | -
ATP:GMP phosphotransferase | ATP + H+ + GMP <=> ADP + GDP | cytosol | 2.7.4.8 | (1423733_._4_._peg_._32 or 1423733_._4_._peg_._632) or (1423733_._4_._peg_._32 or 1423733_._4_._peg_._632) | -
Deoxyguanosine:orthophosphate ribosyltransferase | Phosphate + Deoxyguanosine <=> Guanine + deoxyribose-1-phosphate | cytosol | 2.4.2.1, 2.4.2.4 | 1423733_._4_._peg_._1463 | -
Guanine aminohydrolase | H2O + H+ + Guanine <=> NH3 + XAN | cytosol | 3.5.4.3 | 1423733_._4_._peg_._1819 or 1423733_._4_._peg_._2712 | -
XMP:pyrophosphate phosphoribosyltransferase | PRPP + XAN => PPi + H+ + XMP | cytosol | 2.4.2.22, 2.4.2.8 | 1423733_._4_._peg_._923 or 1423733_._4_._peg_._3375 | -
Xanthosine:orthophosphate ribosyltransferase | Phosphate + Xanthosine <=> XAN + Ribose 1-phosphate | cytosol | 2.4.2.-, 2.4.2.1 | 1423733_._4_._peg_._1463 | -
Adenosine:phosphate alpha-D-ribosyltransferase | Phosphate + Adenosine <=> Adenine + Ribose 1-phosphate | cytosol | 2.4.2.1 | 1423733_._4_._peg_._1463 | -
Adenine aminohydrolase | H2O + H+ + Adenine => NH3 + HYXN | cytosol | 3.5.4.2 | 1423733_._4_._peg_._484 | -
Deoxyinosine:orthophosphate ribosyltransferase | Phosphate + Deoxyinosine <=> HYXN + deoxyribose-1-phosphate | cytosol | 2.4.2.1, 2.4.2.4 | 1423733_._4_._peg_._1463 | -
Deoxyadenosine:orthophosphate ribosyltransferase | Phosphate + Deoxyadenosine <=> Adenine + deoxyribose-1-phosphate | cytosol | 2.4.2.1 | 1423733_._4_._peg_._1463 | -
AMP:diphosphate phospho-D-ribosyltransferase | PRPP + Adenine => PPi + AMP + H+ | cytosol | 2.4.2.7, 2.4.2.8 | 1423733_._4_._peg_._870 | -
urate-3-ribonucleoside:phosphate D-ribosyltransferase | Phosphate + Urate-3-ribonucleoside <=> Urate + Ribose 1-phosphate | cytosol | 2.4.2.16 | 1423733_._4_._peg_._1465 | -
guanosine-3',5'-bis(diphosphate) 3'-diphosphohydrolase | H2O + Guanosine 3',5'-bis(diphosphate) => PPi + GDP | cytosol | 3.1.7.2 | 1423733_._4_._peg_._1345 | -
ATP:AMP phosphotransferase | ATP + AMP + H+ <=> 2 ADP | cytosol | 2.7.4.3 | 1423733_._4_._peg_._1430 | -
2'-Deoxyguanosine 5'-triphosphate:oxydized-thioredoxin 2'-oxidoreductase | GTP + trdrd => H2O + dGTP + trdox | cytosol | 1.17.4.2 | 1423733_._4_._peg_._1751 | -
ATP:deoxyguanosine 5'-phosphotransferase | ATP + Deoxyguanosine <=> ADP + H+ + dGMP | cytosol | 2.7.1.113 | ((1423733_._4_._peg_._1396 or 1423733_._4_._peg_._326) and (1423733_._4_._peg_._1396 or 1423733_._4_._peg_._326)) or (1423733_._4_._peg_._1396 or 1423733_._4_._peg_._326) | -
ATP:(d)GMP phosphotransferase | ATP + H+ + dGMP <=> ADP + dGDP | cytosol | 2.7.4.12, 2.7.4.8 | (1423733_._4_._peg_._32 or 1423733_._4_._peg_._632) or (1423733_._4_._peg_._32 or 1423733_._4_._peg_._632) | -
5-phosphoribosylamine:diphosphate phospho-alpha-D-ribosyltransferase (glutamate-amidating) | H2O + L-Glutamine + PRPP => PPi + L-Glutamate + H+ + 5-Phosphoribosylamine | cytosol | 2.4.2.14 | 1423733_._4_._peg_._340 or 1423733_._4_._peg_._3070 | -
5-Phospho-D-ribosylamine:glycine ligase (ADP-forming) | ATP + Glycine + 5-Phosphoribosylamine => ADP + Phosphate + H+ + GAR | cytosol | 6.3.4.13 | 1423733_._4_._peg_._336 | -
1-(5-Phosphoribosyl)-5-amino-4-carboxyimidazole:L-aspartate ligase (ADP-forming) | ATP + L-Aspartate + 5'-Phosphoribosyl-4-carboxy-5-aminoimidazole => ADP + Phosphate + H+ + SAICAR | cytosol | 6.3.2.6 | 1423733_._4_._peg_._344 or 1423733_._4_._peg_._339 | -
ADPribose ribophosphohydrolase | H2O + ADPribose => AMP + 2 H+ + ribose-5-phosphate | cytosol | 3.6.1.-, 3.6.1.13, 3.6.1.21 | 1423733_._4_._peg_._2248 | -
ATP:deoxyadenosine 5'-phosphotransferase | ATP + Deoxyadenosine <=> ADP + H+ + dAMP | cytosol | 2.7.1.76 | (1423733_._4_._peg_._1396 or 1423733_._4_._peg_._326) and (1423733_._4_._peg_._1396 or 1423733_._4_._peg_._326) | -
ATP:dAMP phosphotransferase | ATP + H+ + dAMP <=> ADP + dADP | cytosol | 2.7.4.11, 2.7.4.3 | 1423733_._4_._peg_._1430 | -
2'-Deoxyadenosine 5'-diphosphate:oxidized-thioredoxin 2'-oxidoreductase | ADP + trdrd => H2O + dADP + trdox | cytosol | 1.17.4.1 | 1423733_._4_._peg_._2441 and 1423733_._4_._peg_._2442 and 1423733_._4_._peg_._3003 | -
ATP:GTP 3'-diphosphotransferase | ATP + GTP <=> AMP + 2 H+ + Guanosine 5'-triphosphate,3'-diphosphate | cytosol | 2.7.6.5 | 1423733_._4_._peg_._1345 or (1423733_._4_._peg_._1581 or 1423733_._4_._peg_._1840 or 1423733_._4_._peg_._2221) | -
Urea amidohydrolase | H2O + 2 H+ + Urea => CO2 + 2 NH3 | cytosol | 3.5.1.5 | ((1423733_._4_._peg_._1222 or 1423733_._4_._peg_._1223) and 1423733_._4_._peg_._1220 and 1423733_._4_._peg_._1221) or (1423733_._4_._peg_._1224 and 1423733_._4_._peg_._1225 and 1423733_._4_._peg_._1226 and 1423733_._4_._peg_._1227) | -
2',3'-Cyclic AMP 3'-nucleotidohydrolase | H2O + 2',3'-Cyclic AMP => H+ + 3'-AMP | cytosol | 3.1.4.16 | 1423733_._4_._peg_._3097 | -
2',3'-Cyclic GMP 3'-nucleotidohydrolase | H2O + 2',3'-Cyclic GMP => H+ + Gp | cytosol | 3.1.4.16 | 1423733_._4_._peg_._3097 | -
2'-Deoxyguanosine 5'-diphosphate:oxidized-thioredoxin 2'-oxidoreductase | GDP + trdrd => H2O + dGDP + trdox | cytosol | 1.17.4.1 | 1423733_._4_._peg_._2441 and 1423733_._4_._peg_._2442 and 1423733_._4_._peg_._3003 | -
ATP:carbamate phosphotransferase | ATP + CO2 + NH3 <=> ADP + 2 H+ + Carbamoylphosphate | cytosol | 2.7.2.2 | 1423733_._4_._peg_._1136 or 1423733_._4_._peg_._2266 | -
5-Hydroxyisourate amidohydrolase | H2O + 5-Hydroxyisourate => H+ + 5-Hydroxy-2-oxo-4-ureido-2,5-dihydro-1H-imidazole-5-carboxylate | cytosol | 3.5.2.17 | 1423733_._4_._peg_._1934 | -
rxn04457 | 5-Hydroxy-2-oxo-4-ureido-2,5-dihydro-1H-imidazole-5-carboxylate => CO2 + (R)-Allantoin | cytosol | - | - | -
allantoate amidinohydrolase (decarboxylating) | H2O + 2 H+ + Allantoate => CO2 + NH3 + Ureidoglycine | cytosol | 3.5.3.9 | 1423733_._4_._peg_._3281 | -
Ureidoglycine aminohydrolase | H2O + Ureidoglycine <=> NH3 + Ureidoglycolate | cytosol | 3.5.3.-, 3.5.3.26 | 1423733_._4_._peg_._3281 or (1423733_._4_._peg_._1135 or 1423733_._4_._peg_._1137) | -
2'-Deoxyadenosine 5'-triphosphate:oxydized-thioredoxin 2'-oxidoreductase | ATP + trdrd => H2O + dATP + trdox | cytosol | 1.17.4.2 | 1423733_._4_._peg_._1751 | -
rxn03323 | H2O + 2 H+ + 5-Ureido-4-imidazole carboxylate <=> CO2 + NH3 + 5-Amino-4-imidazole carboxylate | cytosol | 3.5.3.- | 1423733_._4_._peg_._1135 or 1423733_._4_._peg_._1137 | -

Subsystem: Purine metabolism